One subsystem of Generated by homology with MetaCyc database (JunGeng/Microbiota-D3), a genome-scale metabolic model of Lachnospiraceae bacterium: 3 reactions and 6 genes.

1. ADP-glucose pyrophosphorylase;glucose 1-phosphate adenylyltransferase;glucose-1-phosphate adenylyltransferase, EC 2.7.7.27
   ATP + alpha-D-glucopyranose 1-phosphate + H+ => ADP-alpha-D-glucose + diphosphate  (system)
   Genes: WP_009250296.1 or WP_009250297.1 or WP_009251893.1 or WP_025482526.1

2. phosphoglucomutase;alpha-phosphoglucomutase, EC 5.4.2.2
   alpha-D-glucopyranose 1-phosphate <=> D-glucose-6-phosphate  (system)
   Genes: WP_009251235.1

3. phosphohexose isomerase;phosphoglucose isomerase;glucose-6-phosphate isomerase;Glucose-6-phosphate isomerase;glucose 6-phosphate isomerase, EC 5.3.1.9
   D-glucose-6-phosphate <=> beta-D-fructofuranose 6-phosphate  (system)
   Genes: WP_009256528.1

Genes: WP_009250296.1, WP_009250297.1, WP_009251893.1, WP_025482526.1, WP_009251235.1, WP_009256528.1

Subsystem: starch biosynthesis